Biosynthesis of secondary metabolites - Massilia litorea (part 1 of 3)
KEGG pathway mlir01110
Organism: Massilia litorea (Prokaryotes > Bacteria > Betaproteobacteria > Massilia)
Genes are placed on KEGG's reference pathway by orthology. The organism may not use every step.
Class: Pathway map

Valine/isoleucine biosynthesis, pyruvate => valine / 2-oxobutanoate => isoleucine (module M00019, complete in this genome):
(1) Pyruvate <=> (S)-2-Acetolactate. (S)-2-Acetolactate + CO2 <=> 2 Pyruvate (R00226, EC 2.2.1.6). Catalysed by acetolactate synthase I/II/III large subunit: LPB04_01165, LPB04_13085; acetolactate synthase I/III small subunit: ilvN (LPB04_13090).
(2) (S)-2-Acetolactate <=> 3-Hydroxy-3-methyl-2-oxobutanoic acid (R05071, EC 1.1.1.86). Catalysed by ketol-acid reductoisomerase: ilvC (LPB04_13095).
(3) 3-Hydroxy-3-methyl-2-oxobutanoic acid <=> (R)-2,3-Dihydroxy-3-methylbutanoate. (R)-2,3-Dihydroxy-3-methylbutanoate + NADP+ <=> 3-Hydroxy-3-methyl-2-oxobutanoic acid + NADPH + H+ (R04440, EC 1.1.1.86). Catalysed by ketol-acid reductoisomerase: ilvC.
* Alternative to steps 2-3: (S)-2-Acetolactate => (R)-2,3-Dihydroxy-3-methylbutanoate. (R)-2,3-Dihydroxy-3-methylbutanoate + NADP+ <=> (S)-2-Acetolactate + NADPH + H+ (R04439, EC 1.1.1.86). Catalysed by ketol-acid reductoisomerase: ilvC.
(4) (R)-2,3-Dihydroxy-3-methylbutanoate <=> 3-Methyl-2-oxobutanoic acid. (R)-2,3-Dihydroxy-3-methylbutanoate <=> 3-Methyl-2-oxobutanoic acid + H2O (R04441, EC 4.2.1.9). Catalysed by dihydroxy-acid dehydratase: ilvD (LPB04_10270), ilvD (LPB04_19660).
(5) 3-Methyl-2-oxobutanoic acid <=> L-Valine. L-Valine + 2-Oxoglutarate <=> 3-Methyl-2-oxobutanoic acid + L-Glutamate (R01214, EC 2.6.1.42). Catalysed by branched-chain amino acid aminotransferase: LPB04_17055.
(6) New starting compound: 2-Oxobutanoate <=> (S)-2-Aceto-2-hydroxybutanoate. Pyruvate + 2-Oxobutanoate <=> (S)-2-Aceto-2-hydroxybutanoate + CO2 (R08648, EC 2.2.1.6). Catalysed by acetolactate synthase I/II/III large subunit: LPB04_01165, LPB04_13085; acetolactate synthase I/III small subunit: ilvN.
(7) (S)-2-Aceto-2-hydroxybutanoate <=> (R)-3-Hydroxy-3-methyl-2-oxopentanoate (R05069, EC 1.1.1.86). Catalysed by ketol-acid reductoisomerase: ilvC.
(8) (R)-3-Hydroxy-3-methyl-2-oxopentanoate <=> (R)-2,3-Dihydroxy-3-methylpentanoate. (R)-2,3-Dihydroxy-3-methylpentanoate + NADP+ <=> (R)-3-Hydroxy-3-methyl-2-oxopentanoate + NADPH + H+ (R05068, EC 1.1.1.86). Catalysed by ketol-acid reductoisomerase: ilvC.
(9) (R)-2,3-Dihydroxy-3-methylpentanoate <=> (S)-3-Methyl-2-oxopentanoic acid. (R)-2,3-Dihydroxy-3-methylpentanoate <=> (S)-3-Methyl-2-oxopentanoic acid + H2O (R05070, EC 4.2.1.9). Catalysed by dihydroxy-acid dehydratase: ilvD.
(10) (S)-3-Methyl-2-oxopentanoic acid <=> L-Isoleucine. L-Isoleucine + 2-Oxoglutarate <=> (S)-3-Methyl-2-oxopentanoic acid + L-Glutamate (R02199, EC 2.6.1.42). Catalysed by branched-chain amino acid aminotransferase: LPB04_17055.

Histidine biosynthesis, PRPP => histidine (module M00026, complete in this genome):
(1) 5-Phospho-alpha-D-ribose 1-diphosphate <=> 1-(5-Phospho-D-ribosyl)-ATP. 1-(5-Phospho-D-ribosyl)-ATP + Diphosphate <=> ATP + 5-Phospho-alpha-D-ribose 1-diphosphate (R01071, EC 2.4.2.17). Catalysed by ATP phosphoribosyltransferase: LPB04_05305; ATP phosphoribosyltransferase regulatory subunit: LPB04_12790.
(2) 1-(5-Phospho-D-ribosyl)-ATP <=> Phosphoribosyl-AMP. 1-(5-Phospho-D-ribosyl)-ATP + H2O <=> Phosphoribosyl-AMP + Diphosphate (R04035, EC 3.6.1.31). Catalysed by phosphoribosyl-ATP pyrophosphohydrolase: LPB04_05260.
(3) Phosphoribosyl-AMP <=> 5-(5-Phospho-D-ribosylaminoformimino)-1-(5-phosphoribosyl)-imidazole-4-carboxamide. Phosphoribosyl-AMP + H2O <=> 5-(5-Phospho-D-ribosylaminoformimino)-1-(5-phosphoribosyl)-imidazole-4-carboxamide (R04037, EC 3.5.4.19). Catalysed by phosphoribosyl-AMP cyclohydrolase: hisI (LPB04_05265).
(4) 5-(5-Phospho-D-ribosylaminoformimino)-1-(5-phosphoribosyl)-imidazole-4-carboxamide <=> N-(5'-Phospho-D-1'-ribulosylformimino)-5-amino-1-(5''-phospho-D-ribosyl)-4-imidazolecarboxamide (R04640, EC 5.3.1.16). Catalysed by phosphoribosylformimino-5-aminoimidazole carboxamide ribotide isomerase: hisA (LPB04_05275).
(5) N-(5'-Phospho-D-1'-ribulosylformimino)-5-amino-1-(5''-phospho-D-ribosyl)-4-imidazolecarboxamide <=> D-erythro-1-(Imidazol-4-yl)glycerol 3-phosphate. N-(5'-Phospho-D-1'-ribulosylformimino)-5-amino-1-(5''-phospho-D-ribosyl)-4-imidazolecarboxamide + L-Glutamine <=> D-erythro-1-(Imidazol-4-yl)glycerol 3-phosphate + 1-(5'-Phosphoribosyl)-5-amino-4-imidazolecarboxamide + L-Glutamate (R04558, EC 4.3.2.10). Catalysed by imidazole glycerol-phosphate synthase subunit HisF: hisF (LPB04_05270), hisF (LPB04_23400); imidazole glycerol-phosphate synthase subunit HisH: hisH (LPB04_05280), hisH (LPB04_23405).
(6) D-erythro-1-(Imidazol-4-yl)glycerol 3-phosphate <=> 3-(Imidazol-4-yl)-2-oxopropyl phosphate. D-erythro-1-(Imidazol-4-yl)glycerol 3-phosphate <=> 3-(Imidazol-4-yl)-2-oxopropyl phosphate + H2O (R03457, EC 4.2.1.19). Catalysed by imidazoleglycerol-phosphate dehydratase: hisB (LPB04_05285).
(7) 3-(Imidazol-4-yl)-2-oxopropyl phosphate <=> L-Histidinol phosphate. L-Histidinol phosphate + 2-Oxoglutarate <=> 3-(Imidazol-4-yl)-2-oxopropyl phosphate + L-Glutamate (R03243, EC 2.6.1.9). Catalysed by histidinol-phosphate aminotransferase: LPB04_05290, LPB04_22505.
(8) L-Histidinol phosphate <=> L-Histidinol. L-Histidinol phosphate + H2O <=> L-Histidinol + Orthophosphate (R03013, EC 3.1.3.15). Catalysed by histidinol-phosphatase: LPB04_08020.
(9) L-Histidinol <=> L-Histidinal. L-Histidinol + NAD+ <=> L-Histidinal + NADH + H+ (R03012, EC 1.1.1.23). Catalysed by histidinol dehydrogenase: hisD (LPB04_05300).
(10) L-Histidinal <=> L-Histidine. L-Histidinal + H2O + NAD+ <=> L-Histidine + NADH + H+ (R01163, EC 1.1.1.23). Catalysed by histidinol dehydrogenase: hisD.

Riboflavin biosynthesis, plants and bacteria, GTP => riboflavin/FMN/FAD (module M00125, complete in this genome):
(1) GTP <=> 2,5-Diamino-6-(5-phospho-D-ribosylamino)pyrimidin-4(3H)-one. GTP + 4 H2O <=> Formate + 2,5-Diamino-6-(5-phospho-D-ribosylamino)pyrimidin-4(3H)-one + 2 Orthophosphate (R00425, EC 3.5.4.25). Catalysed by GTP cyclohydrolase II: ribA (LPB04_13405); 3,4-dihydroxy 2-butanone 4-phosphate synthase / GTP cyclohydrolase II: ribB (LPB04_21565).
(2) 2,5-Diamino-6-(5-phospho-D-ribosylamino)pyrimidin-4(3H)-one <=> 5-Amino-6-(5'-phosphoribosylamino)uracil. 2,5-Diamino-6-(5-phospho-D-ribosylamino)pyrimidin-4(3H)-one + H2O <=> 5-Amino-6-(5'-phosphoribosylamino)uracil + Ammonia (R03459, EC 3.5.4.26). Catalysed by diaminohydroxyphosphoribosylaminopyrimidine deaminase / 5-amino-6-(5-phosphoribosylamino)uracil reductase: ribD (LPB04_21610).
(3) 5-Amino-6-(5'-phosphoribosylamino)uracil <=> 5-Amino-6-(5'-phospho-D-ribitylamino)uracil. 5-Amino-6-(5'-phospho-D-ribitylamino)uracil + NADP+ <=> 5-Amino-6-(5'-phosphoribosylamino)uracil + NADPH + H+ (R03458, EC 1.1.1.193). Catalysed by diaminohydroxyphosphoribosylaminopyrimidine deaminase / 5-amino-6-(5-phosphoribosylamino)uracil reductase: ribD.
(4) 5-Amino-6-(5'-phospho-D-ribitylamino)uracil <=> 5-Amino-6-(1-D-ribitylamino)uracil. 5-Amino-6-(5'-phospho-D-ribitylamino)uracil + H2O <=> 5-Amino-6-(1-D-ribitylamino)uracil + Orthophosphate (R07280, EC 3.1.3.104). Catalysed by FMN hydrolase / 5-amino-6-(5-phospho-D-ribitylamino)uracil phosphatase: LPB04_07615.
(5) New starting compound: D-Ribulose 5-phosphate <=> L-3,4-Dihydroxybutan-2-one 4-phosphate. D-Ribulose 5-phosphate <=> L-3,4-Dihydroxybutan-2-one 4-phosphate + Formate (R07281, EC 4.1.99.12). Catalysed by 3,4-dihydroxy 2-butanone 4-phosphate synthase: ribB (LPB04_07835); 3,4-dihydroxy 2-butanone 4-phosphate synthase / GTP cyclohydrolase II: ribB.
(6) 5-Amino-6-(1-D-ribitylamino)uracil + L-3,4-Dihydroxybutan-2-one 4-phosphate <=> 6,7-Dimethyl-8-(D-ribityl)lumazine. 5-Amino-6-(1-D-ribitylamino)uracil + L-3,4-Dihydroxybutan-2-one 4-phosphate <=> 6,7-Dimethyl-8-(D-ribityl)lumazine + 2 H2O + Orthophosphate (R04457, EC 2.5.1.78). Catalysed by 6,7-dimethyl-8-ribityllumazine synthase: LPB04_21560.
(7) 6,7-Dimethyl-8-(D-ribityl)lumazine <=> Riboflavin. 2 6,7-Dimethyl-8-(D-ribityl)lumazine <=> Riboflavin + 5-Amino-6-(1-D-ribitylamino)uracil (R00066, EC 2.5.1.9). Catalysed by riboflavin synthase: LPB04_21605.
(8) Riboflavin <=> FMN. ATP + Riboflavin <=> ADP + FMN (R00549, EC 2.7.1.26). Catalysed by riboflavin kinase / FMN adenylyltransferase: LPB04_10750.
(9) FMN <=> FAD. ATP + FMN <=> Diphosphate + FAD (R00161, EC 2.7.7.2). Catalysed by riboflavin kinase / FMN adenylyltransferase: LPB04_10750.

Heme biosynthesis, plants and bacteria, glutamate => heme (module M00121, complete in this genome):
(1) L-Glutamate <=> L-Glutamyl-tRNA(Glu). tRNA(Glu) + L-Glutamate + ATP <=> L-Glutamyl-tRNA(Glu) + Diphosphate + AMP (R05578, EC 6.1.1.17). Catalysed by glutamyl-tRNA synthetase: LPB04_13865.
(2) L-Glutamyl-tRNA(Glu) <=> (S)-4-Amino-5-oxopentanoate. L-Glutamyl-tRNA(Glu) + NADPH + H+ <=> (S)-4-Amino-5-oxopentanoate + tRNA(Glu) + NADP+ (R04109, EC 1.2.1.70). Catalysed by glutamyl-tRNA reductase: LPB04_06355.
(3) (S)-4-Amino-5-oxopentanoate <=> 5-Aminolevulinate. 5-Aminolevulinate <=> (S)-4-Amino-5-oxopentanoate (R02272, EC 5.4.3.8). Catalysed by glutamate-1-semialdehyde 2,1-aminomutase: hemL (LPB04_09055).
(4) 5-Aminolevulinate <=> Porphobilinogen. 2 5-Aminolevulinate <=> Porphobilinogen + 2 H2O (R00036, EC 4.2.1.24). Catalysed by porphobilinogen synthase: hemB (LPB04_03755).
(5) Porphobilinogen <=> Hydroxymethylbilane. 4 Porphobilinogen + H2O <=> Hydroxymethylbilane + 4 Ammonia (R00084, EC 2.5.1.61). Catalysed by hydroxymethylbilane synthase: hemC (LPB04_21015).
(6) Hydroxymethylbilane <=> Uroporphyrinogen III. Hydroxymethylbilane <=> Uroporphyrinogen III + H2O (R03165, EC 4.2.1.75). Catalysed by uroporphyrinogen-III synthase: LPB04_21010; uroporphyrinogen III methyltransferase / synthase: LPB04_21005.
(7) Uroporphyrinogen III <=> Coproporphyrinogen III. Uroporphyrinogen III <=> Coproporphyrinogen III + 4 CO2 (R03197, EC 4.1.1.37). Catalysed by uroporphyrinogen decarboxylase: LPB04_05120.
(8) Coproporphyrinogen III <=> Protoporphyrinogen IX. Coproporphyrinogen III + Oxygen <=> Protoporphyrinogen IX + 2 CO2 + 2 H2O (R03220, EC 1.3.3.3). Catalysed by coproporphyrinogen III oxidase: hemF (LPB04_09815).
(9) Protoporphyrinogen IX => Protoporphyrin. Protoporphyrinogen IX + 3 Acceptor <=> Protoporphyrin + 3 Reduced acceptor (R12605, EC 1.3.99.-). Catalysed by protoporphyrinogen IX oxidase: LPB04_07680.
(10) Protoporphyrin <=> Heme. Protoporphyrin + Fe2+ <=> Heme + 2 H+ (R00310, EC 4.98.1.1). Catalysed by protoporphyrin/coproporphyrin ferrochelatase: LPB04_07885.

Shikimate pathway, phosphoenolpyruvate + erythrose-4P => chorismate (module M00022, complete in this genome):
(1) Phosphoenolpyruvate + D-Erythrose 4-phosphate <=> 2-Dehydro-3-deoxy-D-arabino-heptonate 7-phosphate. Phosphoenolpyruvate + D-Erythrose 4-phosphate + H2O <=> 2-Dehydro-3-deoxy-D-arabino-heptonate 7-phosphate + Orthophosphate (R01826, EC 2.5.1.54). Catalysed by 3-deoxy-7-phosphoheptulonate synthase: aroG (LPB04_00340), LPB04_09425.
(2) 2-Dehydro-3-deoxy-D-arabino-heptonate 7-phosphate <=> 3-Dehydroquinate. 2-Dehydro-3-deoxy-D-arabino-heptonate 7-phosphate <=> 3-Dehydroquinate + Orthophosphate (R03083, EC 4.2.3.4). Catalysed by shikimate kinase / 3-dehydroquinate synthase: aroB (LPB04_03670).
(3) 3-Dehydroquinate <=> 3-Dehydroshikimate. 3-Dehydroquinate <=> 3-Dehydroshikimate + H2O (R03084, EC 4.2.1.10). Catalysed by 3-dehydroquinate dehydratase II: aroQ (LPB04_08990), aroQ (LPB04_18600).
(4) 3-Dehydroshikimate <=> Shikimate. Shikimate + NADP+ <=> 3-Dehydroshikimate + NADPH + H+ (R02413, EC 1.1.1.25). Catalysed by shikimate dehydrogenase: aroE (LPB04_09030).
(5) Shikimate <=> Shikimate 3-phosphate. ATP + Shikimate <=> ADP + Shikimate 3-phosphate (R02412, EC 2.7.1.71). Catalysed by shikimate kinase / 3-dehydroquinate synthase: aroB.
(6) Shikimate 3-phosphate <=> 5-O-(1-Carboxyvinyl)-3-phosphoshikimate. Phosphoenolpyruvate + Shikimate 3-phosphate <=> Orthophosphate + 5-O-(1-Carboxyvinyl)-3-phosphoshikimate (R03460, EC 2.5.1.19). Catalysed by 3-phosphoshikimate 1-carboxyvinyltransferase: aroA (LPB04_22495).
(7) 5-O-(1-Carboxyvinyl)-3-phosphoshikimate <=> Chorismate. 5-O-(1-Carboxyvinyl)-3-phosphoshikimate <=> Chorismate + Orthophosphate (R01714, EC 4.2.3.5). Catalysed by chorismate synthase: aroC (LPB04_18990).

Tryptophan biosynthesis, chorismate => tryptophan (module M00023, complete in this genome):
(1) Chorismate <=> Anthranilate. Chorismate + Ammonia <=> Anthranilate + Pyruvate + H2O (R00985, EC 4.1.3.27). Catalysed by anthranilate synthase component I: LPB04_02615; anthranilate synthase component II: LPB04_02710. Alternatively: Chorismate + L-Glutamine <=> Anthranilate + Pyruvate + L-Glutamate (R00986, EC 4.1.3.27). Catalysed by anthranilate synthase component I: LPB04_02615; anthranilate synthase component II: LPB04_02710.
(2) Anthranilate <=> N-(5-Phospho-D-ribosyl)anthranilate. N-(5-Phospho-D-ribosyl)anthranilate + Diphosphate <=> Anthranilate + 5-Phospho-alpha-D-ribose 1-diphosphate (R01073, EC 2.4.2.18). Catalysed by anthranilate phosphoribosyltransferase: trpD (LPB04_02715).
(3) N-(5-Phospho-D-ribosyl)anthranilate <=> 1-(2-Carboxyphenylamino)-1-deoxy-D-ribulose 5-phosphate (R03509, EC 5.3.1.24). Catalysed by phosphoribosylanthranilate isomerase: LPB04_12240.
(4) 1-(2-Carboxyphenylamino)-1-deoxy-D-ribulose 5-phosphate <=> Indoleglycerol phosphate. 1-(2-Carboxyphenylamino)-1-deoxy-D-ribulose 5-phosphate <=> Indoleglycerol phosphate + CO2 + H2O (R03508, EC 4.1.1.48). Catalysed by indole-3-glycerol phosphate synthase: trpC (LPB04_02725).
(5) Indoleglycerol phosphate <=> L-Tryptophan. L-Serine + Indoleglycerol phosphate <=> L-Tryptophan + D-Glyceraldehyde 3-phosphate + H2O (R02722, EC 4.2.1.20). Catalysed by tryptophan synthase alpha chain: LPB04_12250; tryptophan synthase beta chain: trpB (LPB04_12245).

Glyoxylate cycle (module M00012, complete in this genome):
(1) Acetyl-CoA + Oxaloacetate <=> Citrate. Citrate + CoA <=> Acetyl-CoA + H2O + Oxaloacetate (R00351, EC 2.3.3.1, 2.3.3.5). Catalysed by citrate synthase: gltA (LPB04_12560); 2-methylcitrate synthase: prpC (LPB04_22035).
(2) Citrate <=> cis-Aconitate. Citrate <=> cis-Aconitate + H2O (R01325, EC 4.2.1.3). Catalysed by aconitate hydratase: acnA (LPB04_12510); aconitate hydratase 2 / 2-methylisocitrate dehydratase: acnB (LPB04_17580).
(3) cis-Aconitate <=> Isocitrate. Isocitrate <=> cis-Aconitate + H2O (R01900, EC 4.2.1.3). Catalysed by aconitate hydratase: acnA; aconitate hydratase 2 / 2-methylisocitrate dehydratase: acnB.
(4) Isocitrate <=> Glyoxylate. Isocitrate <=> Succinate + Glyoxylate (R00479, EC 4.1.3.1). Catalysed by isocitrate/methylisocitrate lyase: aceA (LPB04_14000), LPB04_18910.
(5) Acetyl-CoA + Glyoxylate <=> (S)-Malate. (S)-Malate + CoA <=> Acetyl-CoA + H2O + Glyoxylate (R00472, EC 2.3.3.9). Catalysed by malate synthase: LPB04_18950.
(6) (S)-Malate <=> Oxaloacetate. (S)-Malate + NAD+ <=> Oxaloacetate + NADH + H+ (R00342, EC 1.1.1.37). Catalysed by malate dehydrogenase: LPB04_12525.

Threonine biosynthesis, aspartate => homoserine => threonine (module M00018, complete in this genome):
(1) L-Aspartate <=> 4-Phospho-L-aspartate. ATP + L-Aspartate <=> ADP + 4-Phospho-L-aspartate (R00480, EC 2.7.2.4). Catalysed by aspartate kinase: LPB04_20295.
(2) 4-Phospho-L-aspartate <=> L-Aspartate 4-semialdehyde. L-Aspartate 4-semialdehyde + Orthophosphate + NADP+ <=> 4-Phospho-L-aspartate + NADPH + H+ (R02291, EC 1.2.1.11). Catalysed by aspartate-semialdehyde dehydrogenase: asd (LPB04_12225).
(3) L-Aspartate 4-semialdehyde <=> L-Homoserine. L-Homoserine + NAD+ <=> L-Aspartate 4-semialdehyde + NADH + H+ (R01773, EC 1.1.1.3). Catalysed by homoserine dehydrogenase: LPB04_12360. Alternatively: L-Homoserine + NADP+ <=> L-Aspartate 4-semialdehyde + NADPH + H+ (R01775, EC 1.1.1.3). Catalysed by homoserine dehydrogenase: LPB04_12360.
(4) L-Homoserine <=> O-Phospho-L-homoserine. ATP + L-Homoserine <=> ADP + O-Phospho-L-homoserine (R01771, EC 2.7.1.39). Catalysed by homoserine kinase type II: LPB04_01895.
(5) O-Phospho-L-homoserine <=> L-Threonine. O-Phospho-L-homoserine + H2O <=> L-Threonine + Orthophosphate (R01466, EC 4.2.3.1). Catalysed by threonine synthase: LPB04_18280.

Lycopene biosynthesis, geranylgeranyl-PP => lycopene (module M00097, complete in this genome):
(1) Geranylgeranyl diphosphate <=> Prephytoene diphosphate. 2 Geranylgeranyl diphosphate <=> Diphosphate + Prephytoene diphosphate (R02065, EC 2.5.1.32). Catalysed by 15-cis-phytoene synthase: LPB04_10350, hpnD (LPB04_18160).
(2) Prephytoene diphosphate <=> 15-cis-Phytoene. Prephytoene diphosphate <=> Diphosphate + 15-cis-Phytoene (R04218, EC 2.5.1.32). Catalysed by 15-cis-phytoene synthase: LPB04_10350, hpnD.
(3) 15-cis-Phytoene <=> 15,9'-dicis-Phytofluene. Reaction R09653. No gene is listed for this step.
(4) 15,9'-dicis-Phytofluene <=> 9,15,9'-tricis-zeta-Carotene. Reaction R09654. No gene is listed for this step.
(5) 9,15,9'-tricis-zeta-Carotene <=> 9,9'-dicis-zeta-Carotene. Reaction R09655. No gene is listed for this step.
(6) 9,9'-dicis-zeta-Carotene <=> 7,9,9'-tricis-Neurosporene. Reaction R09656. No gene is listed for this step.
(7) 7,9,9'-tricis-Neurosporene <=> 7,9,7',9'-tetracis-Lycopene. Reaction R09658. No gene is listed for this step.
(8) 7,9,7',9'-tetracis-Lycopene <=> Lycopene. Reaction R07512. No gene is listed for this step.
(9) From the product of step 2: 15-cis-Phytoene <=> all-trans-Phytofluene. 15-cis-Phytoene + Acceptor <=> all-trans-Phytofluene + Reduced acceptor (R09692, EC 1.3.99.28, 1.3.99.29, 1.3.99.31). Catalysed by phytoene desaturase: LPB04_10355.
(10) all-trans-Phytofluene <=> all-trans-zeta-Carotene. all-trans-Phytofluene + Acceptor <=> all-trans-zeta-Carotene + Reduced acceptor (R04787, EC 1.3.99.28, 1.3.99.29, 1.3.99.31). Catalysed by phytoene desaturase: LPB04_10355.
(11) all-trans-zeta-Carotene <=> all-trans-Neurosporene. all-trans-zeta-Carotene + Reduced acceptor + Oxygen <=> all-trans-Neurosporene + 2 H2O + Acceptor (R04798, EC 1.3.99.26, 1.3.99.28, 1.3.99.31). Catalysed by phytoene desaturase: LPB04_10355.
(12) all-trans-Neurosporene <=> Lycopene. all-trans-Neurosporene + Reduced acceptor + Oxygen <=> Lycopene + Acceptor + 2 H2O (R04800, EC 1.3.99.26, 1.3.99.31). Catalysed by phytoene desaturase: LPB04_10355.

Leucine biosynthesis, 2-oxoisovalerate => 2-oxoisocaproate (module M00432, complete in this genome):
(1) 3-Methyl-2-oxobutanoic acid + Acetyl-CoA <=> alpha-Isopropylmalate. alpha-Isopropylmalate + CoA <=> Acetyl-CoA + 3-Methyl-2-oxobutanoic acid + H2O (R01213, EC 2.3.3.13). Catalysed by 2-isopropylmalate synthase: LPB04_13110, leuA (LPB04_17110).
(2) alpha-Isopropylmalate <=> (2R,3S)-3-Isopropylmalate. alpha-Isopropylmalate <=> 2-Isopropylmaleate + H2O (R03968, EC 4.2.1.33). Catalysed by 3-isopropylmalate/(R)-2-methylmalate dehydratase large subunit: leuC (LPB04_12210), leuC (LPB04_14735); 3-isopropylmalate/(R)-2-methylmalate dehydratase small subunit: leuD (LPB04_12215), leuD (LPB04_14740). Then: (2R,3S)-3-Isopropylmalate <=> 2-Isopropylmaleate + H2O (R04001, EC 4.2.1.33). Catalysed by 3-isopropylmalate/(R)-2-methylmalate dehydratase large subunit: leuC; 3-isopropylmalate/(R)-2-methylmalate dehydratase small subunit: leuD.
(3) (2R,3S)-3-Isopropylmalate => 4-Methyl-2-oxopentanoate. (2R,3S)-3-Isopropylmalate + NAD+ <=> (2S)-2-Isopropyl-3-oxosuccinate + NADH + H+ (R04426, EC 1.1.1.85). Catalysed by 3-isopropylmalate dehydrogenase: leuB (LPB04_12220). Then: 4-Methyl-2-oxopentanoate + CO2 <=> (2S)-2-Isopropyl-3-oxosuccinate (R01652). Non-enzymatic.

dTDP-L-Rha biosynthesis, Glc-1P => dTDP-L-Rha (module M00793, complete in this genome):
(1) D-Glucose 1-phosphate <=> dTDP-glucose. dTTP + D-Glucose 1-phosphate <=> Diphosphate + dTDP-glucose (R02328, EC 2.7.7.24). Catalysed by glucose-1-phosphate thymidylyltransferase: rfbA (LPB04_09135), rfbA (LPB04_09560).
(2) dTDP-glucose <=> dTDP-4-oxo-6-deoxy-D-glucose. dTDP-glucose <=> dTDP-4-oxo-6-deoxy-D-glucose + H2O (R06513, EC 4.2.1.46). Catalysed by dTDP-glucose 4,6-dehydratase: rfbB (LPB04_09565), rfbB (LPB04_10890).
(3) dTDP-4-oxo-6-deoxy-D-glucose <=> dTDP-4-dehydro-beta-L-rhamnose (R06514, EC 5.1.3.13). Catalysed by dTDP-4-dehydrorhamnose 3,5-epimerase: rfbC (LPB04_10895).
(4) dTDP-4-dehydro-beta-L-rhamnose <=> dTDP-L-rhamnose. dTDP-L-rhamnose + NADP+ <=> dTDP-4-dehydro-beta-L-rhamnose + NADPH + H+ (R02777, EC 1.1.1.133). Catalysed by dTDP-4-dehydrorhamnose reductase: LPB04_09695, LPB04_22850.

Zeaxanthin biosynthesis, lycopene => beta-carotene => zeaxanthin (module M01045, complete in this genome):
(1) Lycopene <=> gamma-Carotene (R05341, EC 5.5.1.19). Catalysed by lycopene beta-cyclase: crtY (LPB04_10360).
(2) gamma-Carotene <=> beta-Carotene (R03824, EC 5.5.1.19). Catalysed by lycopene beta-cyclase: crtY.
(3) beta-Carotene <=> beta-Cryptoxanthin. beta-Carotene + 2 Reduced ferredoxin + H+ + Oxygen <=> beta-Cryptoxanthin + 2 Oxidized ferredoxin + H2O (R07558, EC 1.14.15.24). Catalysed by beta-carotene 3-hydroxylase: LPB04_10345.
(4) beta-Cryptoxanthin <=> Zeaxanthin. beta-Cryptoxanthin + 2 Reduced ferredoxin + H+ + Oxygen <=> Zeaxanthin + 2 Oxidized ferredoxin + H2O (R07559, EC 1.14.15.24). Catalysed by beta-carotene 3-hydroxylase: LPB04_10345.

Phenylalanine biosynthesis, chorismate => phenylpyruvate => phenylalanine (module M00024, complete in this genome):
(1) Chorismate <=> Prephenate (R01715, EC 5.4.99.5). Catalysed by chorismate mutase / prephenate dehydratase: pheA (LPB04_22510).
(2) Prephenate <=> Phenylpyruvate. Prephenate <=> Phenylpyruvate + H2O + CO2 (R01373, EC 4.2.1.51). Catalysed by chorismate mutase / prephenate dehydratase: pheA.
(3) Phenylpyruvate <=> L-Phenylalanine. L-Phenylalanine + 2-Oxoglutarate <=> Phenylpyruvate + L-Glutamate (R00694, EC 2.6.1.1, 2.6.1.57, 2.6.1.9). Catalysed by aspartate aminotransferase: LPB04_14970; histidinol-phosphate aminotransferase: LPB04_05290, LPB04_22505; aromatic-amino-acid transaminase: LPB04_12830.

Cysteine biosynthesis, serine => cysteine (module M00021, complete in this genome):
(1) L-Serine <=> O-Acetyl-L-serine. L-Serine + Acetyl-CoA <=> O-Acetyl-L-serine + CoA (R00586, EC 2.3.1.30). Catalysed by serine O-acetyltransferase: LPB04_03410, cysE (LPB04_20370).
(2) O-Acetyl-L-serine + Hydrogen sulfide <=> L-Cysteine. O-Acetyl-L-serine + Hydrogen sulfide <=> L-Cysteine + Acetate (R00897, EC 2.5.1.47). Catalysed by cysteine synthase: cysK (LPB04_08245).

Photorespiration (module M00532, partly present):
(1) D-Ribulose 1,5-bisphosphate <=> 2-Phosphoglycolate + 3-Phospho-D-glycerate. Reaction R03140. No gene is listed for this step.
(2) 2-Phosphoglycolate <=> Glycolate. 2-Phosphoglycolate + H2O <=> Glycolate + Orthophosphate (R01334, EC 3.1.3.18). Catalysed by phosphoglycolate phosphatase: LPB04_02610, LPB04_04825, LPB04_10845.
(3) Glycolate + Oxygen <=> Glyoxylate + Hydrogen peroxide (R00475, EC 1.1.3.15). Catalysed by glycolate dehydrogenase FAD-linked subunit: LPB04_01535, LPB04_23175; glycolate dehydrogenase FAD-binding subunit: glcE (LPB04_01530), glcE (LPB04_23180); glycolate dehydrogenase iron-sulfur subunit: glcF (LPB04_01525), glcF (LPB04_23185).
(4) Hydrogen peroxide <=> Oxygen. 2 Hydrogen peroxide <=> Oxygen + 2 H2O (R00009, EC 1.11.1.6). Catalysed by catalase: LPB04_01405, LPB04_05010, LPB04_20120.
(5) From the product of step 3: Glyoxylate + L-Glutamate <=> 2-Oxoglutarate + Glycine. Glycine + 2-Oxoglutarate <=> Glyoxylate + L-Glutamate (R00372, EC 2.6.1.44, 2.6.1.-). Catalysed by alanine-glyoxylate transaminase / serine-glyoxylate transaminase / serine-pyruvate transaminase: LPB04_16965; 2-aminoadipate transaminase: LPB04_13690.
* Alternative to step 5: Glyoxylate => Glycine. L-Alanine + Glyoxylate <=> Pyruvate + Glycine (R00369, EC 2.6.1.44, 2.6.1.-). Catalysed by alanine-glyoxylate transaminase / serine-glyoxylate transaminase / serine-pyruvate transaminase: LPB04_16965; 2-aminoadipate transaminase: LPB04_13690.
(6) Glycine <=> L-Serine. 5,10-Methylenetetrahydrofolate + Glycine + H2O <=> Tetrahydrofolate + L-Serine (R00945, EC 2.1.2.1). Catalysed by glycine hydroxymethyltransferase: LPB04_21655.
(7) L-Serine + Glyoxylate <=> Hydroxypyruvate + Glycine (R00588, EC 2.6.1.45). Catalysed by alanine-glyoxylate transaminase / serine-glyoxylate transaminase / serine-pyruvate transaminase: LPB04_16965.
(8) Hydroxypyruvate <=> D-Glycerate. D-Glycerate + NAD+ <=> Hydroxypyruvate + NADH + H+ (R01388, EC 1.1.1.29, 1.1.1.81). Catalysed by glycerate dehydrogenase: LPB04_18810, LPB04_20135; glyoxylate/hydroxypyruvate reductase: LPB04_05610, LPB04_23625. Alternatively: D-Glycerate + NADP+ <=> Hydroxypyruvate + NADPH + H+ (R01392, EC 1.1.1.79, 1.1.1.81). Catalysed by glyoxylate/hydroxypyruvate reductase: LPB04_05610, LPB04_23625.
(9) D-Glycerate <=> 3-Phospho-D-glycerate. Reaction R01514. No gene is listed for this step.
(10) From the product of step 7: Glycine <=> Ammonia. Glycine + Tetrahydrofolate + NAD+ <=> 5,10-Methylenetetrahydrofolate + Ammonia + CO2 + NADH + H+ (R01221, EC 1.4.1.27). Catalysed by glycine cleavage system P protein (glycine dehydrogenase): gcvP (LPB04_15625); dihydrolipoyl dehydrogenase: LPB04_05110, lpdA (LPB04_10325), lpdA (LPB04_12650), lpdA (LPB04_17295); glycine cleavage system T protein (aminomethyltransferase): gcvT (LPB04_15635); glycine cleavage system H protein: gcvH (LPB04_15630).

Ubiquinone biosynthesis, prokaryotes, chorismate (+ polyprenyl-PP) => ubiquinol (module M00117, partly present):
(1) Chorismate <=> 4-Hydroxybenzoate. 4-Hydroxybenzoate + Pyruvate <=> Chorismate (R01302, EC 4.1.3.40). Catalysed by chorismate lyase: LPB04_09015.
(2) 4-Hydroxybenzoate + all-trans-Polyprenyl diphosphate <=> 4-Hydroxy-3-polyprenylbenzoate. all-trans-Polyprenyl diphosphate + 4-Hydroxybenzoate <=> 4-Hydroxy-3-polyprenylbenzoate + Diphosphate (R05000, EC 2.5.1.39). Catalysed by 4-hydroxybenzoate polyprenyltransferase: ubiA (LPB04_01455).
(3) 4-Hydroxy-3-polyprenylbenzoate <=> 2-Polyprenylphenol. 2-Polyprenylphenol + CO2 <=> 4-Hydroxy-3-polyprenylbenzoate (R04985, EC 4.1.1.98). Catalysed by 4-hydroxy-3-polyprenylbenzoate decarboxylase: ubiD (LPB04_21545); flavin prenyltransferase: LPB04_05410.
(4) 2-Polyprenylphenol <=> 2-Polyprenyl-6-hydroxyphenol. Reaction R08768. No gene is listed for this step.
(5) 2-Polyprenyl-6-hydroxyphenol <=> 2-Polyprenyl-6-methoxyphenol. 2-Polyprenyl-6-hydroxyphenol + S-Adenosyl-L-methionine <=> 2-Polyprenyl-6-methoxyphenol + S-Adenosyl-L-homocysteine (R08769, EC 2.1.1.222). Catalysed by 2-polyprenyl-6-hydroxyphenyl methylase / 3-demethylubiquinone-9 3-methyltransferase: ubiG (LPB04_22530).
(6) 2-Polyprenyl-6-methoxyphenol <=> 2-Methoxy-6-all-trans-polyprenyl-1,4-benzoquinol. 2-Polyprenyl-6-methoxyphenol + Oxygen <=> 2-Methoxy-6-all-trans-polyprenyl-1,4-benzoquinol + H2O (R12658, EC 1.14.13.-). Catalysed by 2-octaprenyl-6-methoxyphenol hydroxylase: LPB04_07560.
